AGORA2 Escherichia coli 2875150: genome-scale metabolic model of Escherichia coli 2875150 (version 2.01)
AGORA2 reconstructs the metabolism of human-associated microbes: drafts from KBase/ModelSEED refined with the DEMETER pipeline (Heinken et al. 2023, PMID 36658342).

The model has 3622 reactions, 3149 metabolites and 1390 genes. Metabolites by compartment: cytosol 2023, extracellular space 563, periplasm 563.

Subsystems (reactions, genes):
- Transport, periplasmatic: 1160, 0
- Exchange/demand reaction: 585, 118
- Glycerophospholipid metabolism: 206, 71
- Drug metabolism: 184, 3
- Fatty acid synthesis: 133, 14
- Nucleotide interconversion: 85, 73
- Arginine and proline metabolism: 44, 68
- Cell wall biosynthesis: 40, 40
- Reactions with no subsystem: 39, 18
- Glycolysis/gluconeogenesis: 38, 65
- Xenobiotics metabolism: 38, 39
- Phenylalanine metabolism: 35, 40
- Pyruvate metabolism: 34, 62
- Valine, leucine, and isoleucine metabolism: 31, 36
- Pentose phosphate pathway: 31, 42
- Methionine and cysteine metabolism: 30, 43
- Lipopolysaccharide biosynthesis: 30, 33
- Pentose and glucuronate interconversions: 29, 48
- Folate metabolism: 29, 36
- Ubiquinone and other terpenoid-quinone biosynthesis: 28, 18
- Fructose and mannose metabolism: 28, 48
- Starch and sucrose metabolism: 27, 34
- Citric acid cycle: 26, 40
- Glycine, serine, alanine, and threonine metabolism: 24, 40
- Flavonoid, isoflavonoid, and polyphenol metabolism: 24, 25
- Pyrimidine synthesis: 23, 22
- Lysine metabolism: 22, 25
- Vitamin B12 metabolism: 22, 15
- NAD metabolism: 22, 26
- Fatty acid oxidation: 21, 22
- Glyoxylate and dicarboxylate metabolism: 20, 40
- Tyrosine metabolism: 19, 29
- Biotin metabolism: 19, 12
- Propanoate metabolism: 18, 28
- Tryptophan metabolism: 18, 28
- Peptide metabolism: 18, 10
- Pyrimidine catabolism: 17, 19
- Purine catabolism: 17, 19
- Terpenoid backbone biosynthesis: 17, 15
- Miscellaneous: 16, 28
- Vitamin B2 metabolism: 16, 19
- Histidine metabolism: 16, 18
- Aminosugar metabolism: 15, 31
- Thiamine metabolism: 15, 21
- Vitamin B6 metabolism: 14, 19
- Galactose metabolism: 14, 22
- CoA synthesis: 13, 11
- Glutamate metabolism: 13, 21
- Purine synthesis: 13, 13
- Sphingolipid metabolism: 13, 8
- Sulfur metabolism: 12, 21
- Glutathione metabolism: 11, 25
- Alanine and aspartate metabolism: 11, 17
- Inositol phosphate metabolism: 11, 9
- Butanoate metabolism: 9, 11
- Heme synthesis: 9, 8
- Beta-alanine metabolism: 8, 20
- Urea cycle: 8, 18
- N-glycan degradation: 8, 8
- Ascorbate and aldarate metabolism: 7, 12
- Aminobenzoate degradation: 7, 9
- Plant polysaccharide degradation: 7, 7
- Bile acid metabolism: 6, 2
- Nucleotide sugar metabolism: 6, 21
- Others: 6, 8
- Vitamin A metabolism: 6, 10
- Methane metabolism: 5, 6
- O-glycan degradation: 5, 2
- Unassigned: 5, 7
- Toluene degradation: 4, 4
- Nucleotide salvage pathway: 4, 6
- Phenylpropanoid biosynthesis: 4, 2
- Squalene and cholesterol synthesis: 4, 8
- Nitrogen metabolism: 4, 4
- Fluorobenzoate degradation: 3, 1
- Benzoate degradation: 3, 2
- Tetrahydrobiopterin metabolism: 3, 2
- Cholesterol metabolism: 3, 2
- Geraniol degradation: 3, 7
- Fatty acid biosynthesis: 3, 2
- ROS detoxification: 3, 9
- Zeatin biosynthesis: 2, 2
- Atrazine degradation: 2, 2
- Oxidative phosphorylation: 2, 4
- Steroid metabolism: 2, 4
- Biosynthesis of siderophore group nonribosomal peptides: 2, 4
- Primary amine metabolism: 2, 2
- Diterpenoid biosynthesis: 2, 1
- tRNA Charging: 2, 3
- Bile acid synthesis: 2, 8
- Taurine and hypotaurine metabolism: 2, 7
- Histone phosphorylation: 2, 4
- Limonene and pinene degradation: 2, 3
- Naphthalene degradation: 2, 4
- CoA catabolism: 2, 3
- Selenoamino acid metabolism: 2, 4
- Xylene degradation: 1, 1
- Carbon fixation pathways in prokaryotes: 1, 4
- Glycine, serine and threonine metabolism: 1, 1
- Ether lipid metabolism: 1, 1
- Transport, extracellular: 1, 0
- C5-branched dibasic acid metabolism: 1, 2
- Nicotine degradation: 1, 1
- Heparan sulfate degradation: 1, 1
- Glycosphingolipid metabolism: 1, 2
- Arachidonic acid metabolism: 1, 2
- D-Arginine and D-ornithine metabolism: 1, 2
- Cyanoamino acid metabolism: 1, 2
- Lipoate metabolism: 1, 2
- Carbon fixation in photosynthetic organisms: 1, 1
- Isoquinoline alkaloid biosynthesis: 1, 1